heme degradation I in Nostoc punctiforme
Subsystem of Nostoc-punctiforme (paromita98/RECONSTRUCTION-OF-GENOME-SCALE-METABOLIC-MODEL), a genome-scale metabolic model of Nostoc punctiforme. It holds 22 reactions and 1 gene.

- UDPglucuronate + Estrone <=> UDP + Estrone glucuronide in the cytosol. UDPglucuronate beta-D-glucuronosyltransferase(acceptor-unspecific) (EC 2.4.1.17), no gene assigned. KEGG R02358; MetaNetX MNXR107460.
- 2 H+ + 2 UDPglucuronate + Bilirubin => 2 UDP + Bilirubin-bisglucuronoside in the cytosol. UDPglucuronate beta-D-glucuronosyltransferase(acceptor-unspecific) (EC 2.4.1.17), no gene assigned. MetaNetX MNXR107483.
- NAD + Bilirubin <=> H+ + NADH + Biliverdin in the cytosol. Bilirubin:NAD+ oxidoreductase (EC 1.3.1.24), encoded by NC_010628_1_4695793_4694855. KEGG R02391; MetaNetX MNXR96260.
- NADP + Bilirubin <=> H+ + NADPH + Biliverdin in the cytosol. Bilirubin:NADP+ oxidoreductase (EC 1.3.1.24), encoded by NC_010628_1_4695793_4694855. KEGG R02393; MetaNetX MNXR96259.
- UDPglucuronate + Androsterone <=> UDP + Androsterone glucuronide in the cytosol. UDPglucuronate beta-D-glucuronosyltransferase(acceptor-unspecific) (EC 2.4.1.17), no gene assigned. KEGG R02478; MetaNetX MNXR107535.
- UDPglucuronate + Testosterone <=> UDP + Testosterone glucuronide in the cytosol. 17beta-hydroxysteroid UDP-glucuronosyltransferase (EC 2.4.1.17), no gene assigned. KEGG R02502; MetaNetX MNXR107547.
- H+ + UDPglucuronate + Tretin M => UDP + Retinoyl glucuronide in the cytosol. rxn02078 (EC 2.4.1.17), no gene assigned. KEGG R02902; MetaNetX MNXR107814.
- UDPglucuronate + Estradiol <=> UDP + Estradiol-17beta 3-glucuronide in the cytosol. UDPglucuronate beta-D-glucuronosyltransferase(acceptor-unspecific) (EC 2.4.1.17), no gene assigned. KEGG R03091; MetaNetX MNXR107942.
- UDPglucuronate + Etiocholan-3alpha-ol-17-one <=> UDP + Etiocholan-3alpha-ol-17-one 3-glucuronide in the cytosol. UDPglucuronate beta-D-glucuronosyltransferase(acceptor-unspecific) (EC 2.4.1.17), no gene assigned. KEGG R04352; MetaNetX MNXR108834.
- UDPglucuronate + 2-Methoxyestrone <=> UDP + 2-Methoxyestrone 3-glucuronide in the cytosol. UDPglucuronate beta-D-glucuronosyltransferase(acceptor-unspecific) (EC 2.4.1.17), no gene assigned. KEGG R04353; MetaNetX MNXR108835.
- UDPglucuronate + 2-Methoxyestradiol-17beta <=> UDP + 2-Methoxy-estradiol-17beta 3-glucuronide in the cytosol. UDPglucuronate beta-D-glucuronosyltransferase(acceptor-unspecific) (EC 2.4.1.17), no gene assigned. KEGG R04354; MetaNetX MNXR108836.
- UDPglucuronate + Estriol <=> UDP + 16-Glucuronide-estriol in the cytosol. UDPglucuronate beta-D-glucuronosyltransferase(acceptor-unspecific) (EC 2.4.1.17), no gene assigned. KEGG R04683; MetaNetX MNXR109043.
- UDPglucuronate + Trichloroethanol <=> UDP + Urochloralic acid in the cytosol. UDP-glucuronate beta-D-glucuronosyltransferase (EC 2.4.1.17), no gene assigned. KEGG R07106; MetaNetX MNXR110814.
- UDPglucuronate + SN-38 <=> UDP + SN-38G in the cytosol. rxn11787 (EC 2.4.1.17), no gene assigned. KEGG R08259; MetaNetX MNXR111814.
- UDPglucuronate + Codeine <=> UDP + Codeine-6-glucuronide in the cytosol. rxn11789 (EC 2.4.1.17), no gene assigned. KEGG R08261; MetaNetX MNXR111816.
- UDPglucuronate + Morphine <=> UDP + Morphine-3-glucuronide in the cytosol. rxn11790 (EC 2.4.1.17), no gene assigned. KEGG R08262; MetaNetX MNXR111817.
- UDPglucuronate + Morphine <=> UDP + Morphine-6-glucuronide in the cytosol. rxn11791 (EC 2.4.1.17), no gene assigned. KEGG R08263; MetaNetX MNXR111818.
- UDPglucuronate + ROH <=> UDP + Glucuronide in the cytosol. UDPglucuronate beta-D-glucuronosyltransferase (acceptor-unspecific) (EC 2.4.1.17), no gene assigned. KEGG R01383; MetaNetX MNXR106962.
- H2O + UDPglucuronate => UDP + Glucuronate in the cytosol. UDP-glucuronate glucuronohydrolase (EC 2.4.1.17), no gene assigned. KEGG R08615; MetaNetX MNXR105069.
- H2O + UDPglucuronate => UDP + beta-D-Glucuronic acid in the cytosol. UDP-glucuronate glucuronohydrolase (EC 2.4.1.17), no gene assigned.
- UDPglucuronate + 4-(Methylnitrosamino)-1-(3-pyridyl)-1-butanol <=> UDP + 4-(Methylnitrosamino)-1-(3-pyridyl)-1-butanol glucuronide in the cytosol. R09426 (EC 2.4.1.17), no gene assigned.
- H+ + UDPglucuronate + 4-(Methylnitrosamino)-1-(3-pyridyl)-1-butanol <=> UDP + NNAL-N-glucuronide in the cytosol. R09427 (EC 2.4.1.17), no gene assigned.